Bacteroides thetaiotaomicron 7330 (maitevs/proyecto_redes): Cell wall biosynthesis
Organism: Bacteroides thetaiotaomicron
20 reactions and 6 genes.
The model file names no subsystems; reactions are grouped by the subsystem or pathway that their identifiers have in BiGG, VMH, KEGG or MetaCyc, so a group may be only a fragment of its pathway.

1. Myristoyl-lipoteichoic acid synthesis (n=24), linked, unsubstituted
   24 CDP-glycerol + Diglucosyl-1,2 dimyristoylglycerol <-> 24 CMP + 24 H+ + Myristoyllipoteichoic acid (n=24), linked, unsubstituted  (cytosol)
   Genes: Bacteroides_thetaiotaomicron_7330___RAST_CDS_1332 or Bacteroides_thetaiotaomicron_7330___RAST_CDS_1444

2. Myristoyl-lipoteichoic acid synthesis (n=24), linked, N-acetylglucosamine substituted
   Myristoyllipoteichoic acid (n=24), linked, unsubstituted + 24 UDP-N-acetyl-alpha-D-glucosamine(2-) <-> 24 H+ + Myristoyllipoteichoic acid (n=24), linked,-N-acetyl-D-glucosamine + 24 UDP  (cytosol)
   Genes: Bacteroides_thetaiotaomicron_7330___RAST_CDS_2195 or Bacteroides_thetaiotaomicron_7330___RAST_CDS_1938

3. Palmitoyl-lipoteichoic acid synthesis (n=24), linked, unsubstituted
   24 CDP-glycerol + Diglucosyl-1,2 dipalmitoylglycerol <-> 24 CMP + 24 H+ + Palmitoyllipoteichoic acid (n=24), linked, unsubstituted  (cytosol)
   Genes: Bacteroides_thetaiotaomicron_7330___RAST_CDS_1444 or Bacteroides_thetaiotaomicron_7330___RAST_CDS_1332

4. Palmitoyl-lipoteichoic acid synthesis (n=24), linked, N-acetylglucosamine substituted
   Palmitoyllipoteichoic acid (n=24), linked, unsubstituted + 24 UDP-N-acetyl-alpha-D-glucosamine(2-) <-> 24 H+ + Palmitoyllipoteichoic acid (n=24), linked,-N-acetyl-D-glucosamine + 24 UDP  (cytosol)
   Genes: Bacteroides_thetaiotaomicron_7330___RAST_CDS_2195 or Bacteroides_thetaiotaomicron_7330___RAST_CDS_1938

5. Stearoyl-lipoteichoic acid synthesis (n=24), linked, unsubstituted
   24 CDP-glycerol + Diglucosyl-1,2 distearoylglycerol <-> 24 CMP + 24 H+ + Stearoyllipoteichoic acid (n=24), linked, unsubstituted  (cytosol)
   Genes: Bacteroides_thetaiotaomicron_7330___RAST_CDS_1332 or Bacteroides_thetaiotaomicron_7330___RAST_CDS_1444

6. Stearoyl-lipoteichoic acid synthesis (n=24), linked, N-acetylglucosamine substituted
   Stearoyllipoteichoic acid (n=24), linked, unsubstituted + 24 UDP-N-acetyl-alpha-D-glucosamine(2-) <-> 24 H+ + Stearoyllipoteichoic acid (n=24), linked,-N-acetyl-D-glucosamine + 24 UDP  (cytosol)
   Genes: Bacteroides_thetaiotaomicron_7330___RAST_CDS_2195 or Bacteroides_thetaiotaomicron_7330___RAST_CDS_1938

7. Anteisopentadecanoyl-lipoteichoic acid synthesis (n=24), linked, unsubstituted
   24 CDP-glycerol + Diglucosyl-1,2 dianteisopentadecanoylglycerol <-> Anteisopentadecanoyllipoteichoic acid (n=24), linked, unsubstituted + 24 CMP + 24 H+  (cytosol)
   Genes: Bacteroides_thetaiotaomicron_7330___RAST_CDS_1332 or Bacteroides_thetaiotaomicron_7330___RAST_CDS_1444

8. Anteisopentadecanoyl-lipoteichoic acid synthesis (n=24), linked, N-acetylglucosamine substituted
   Anteisopentadecanoyllipoteichoic acid (n=24), linked, unsubstituted + 24 UDP-N-acetyl-alpha-D-glucosamine(2-) <-> Anteisopentadecanoyllipoteichoic acid (n=24), linked,-N-acetyl-D-glucosamine + 24 H+ + 24 UDP  (cytosol)
   Genes: Bacteroides_thetaiotaomicron_7330___RAST_CDS_1938 or Bacteroides_thetaiotaomicron_7330___RAST_CDS_2195

9. Anteisoheptadecanoyl-lipoteichoic acid synthesis (n=24), linked, unsubstituted
   24 CDP-glycerol + Diglucosyl-1,2 dianteisoheptadecanoylglycerol <-> Anteisoheptadecanoyllipoteichoic acid (n=24), linked, unsubstituted + 24 CMP + 24 H+  (cytosol)
   Genes: Bacteroides_thetaiotaomicron_7330___RAST_CDS_1444 or Bacteroides_thetaiotaomicron_7330___RAST_CDS_1332

10. Anteisoheptadecanoyl-lipoteichoic acid synthesis (n=24), linked, N-acetylglucosamine substituted
   Anteisoheptadecanoyllipoteichoic acid (n=24), linked, unsubstituted + 24 UDP-N-acetyl-alpha-D-glucosamine(2-) <-> Anteisoheptadecanoyllipoteichoic acid (n=24), linked,-N-acetyl-D-glucosamine + 24 H+ + 24 UDP  (cytosol)
   Genes: Bacteroides_thetaiotaomicron_7330___RAST_CDS_1938 or Bacteroides_thetaiotaomicron_7330___RAST_CDS_2195

11. Isotetradecanoyl-lipoteichoic acid synthesis (n=24), linked, unsubstituted
   24 CDP-glycerol + Diglucosyl-1,2 diisotetradecanoylglycerol <-> 24 CMP + 24 H+ + Isotetradecanoyllipoteichoic acid (n=24), linked, unsubstituted  (cytosol)
   Genes: Bacteroides_thetaiotaomicron_7330___RAST_CDS_1444 or Bacteroides_thetaiotaomicron_7330___RAST_CDS_1332

12. Isotetradecanoyl-lipoteichoic acid synthesis (n=24), linked, N-acetylglucosamine substituted
   Isotetradecanoyllipoteichoic acid (n=24), linked, unsubstituted + 24 UDP-N-acetyl-alpha-D-glucosamine(2-) <-> 24 H+ + Isotetradecanoyllipoteichoic acid (n=24), linked,-N-acetyl-D-glucosamine + 24 UDP  (cytosol)
   Genes: Bacteroides_thetaiotaomicron_7330___RAST_CDS_1938 or Bacteroides_thetaiotaomicron_7330___RAST_CDS_2195

13. Isopentadecanoyl-lipoteichoic acid synthesis (n=24), linked, unsubstituted
   24 CDP-glycerol + Diglucosyl-1,2 diisopentadecanoylglycerol <-> 24 CMP + 24 H+ + Isopentadecanoyllipoteichoic acid (n=24), linked, unsubstituted  (cytosol)
   Genes: Bacteroides_thetaiotaomicron_7330___RAST_CDS_1332 or Bacteroides_thetaiotaomicron_7330___RAST_CDS_1444

14. Isopentadecanoyl-lipoteichoic acid synthesis (n=24), linked, N-acetylglucosamine substituted
   Isopentadecanoyllipoteichoic acid (n=24), linked, unsubstituted + 24 UDP-N-acetyl-alpha-D-glucosamine(2-) <-> 24 H+ + Isopentadecanoyllipoteichoic acid (n=24), linked,-N-acetyl-D-glucosamine + 24 UDP  (cytosol)
   Genes: Bacteroides_thetaiotaomicron_7330___RAST_CDS_2195 or Bacteroides_thetaiotaomicron_7330___RAST_CDS_1938

15. Isohexadecanoyl-lipoteichoic acid synthesis (n=24), linked, unsubstituted
   24 CDP-glycerol + Diglucosyl-1,2 diisohexadecanoylglycerol <-> 24 CMP + 24 H+ + Isohexadecanoyllipoteichoic acid (n=24), linked, unsubstituted  (cytosol)
   Genes: Bacteroides_thetaiotaomicron_7330___RAST_CDS_1444 or Bacteroides_thetaiotaomicron_7330___RAST_CDS_1332

16. Isohexadecanoyl-lipoteichoic acid synthesis (n=24), linked, N-acetylglucosamine substituted
   Isohexadecanoyllipoteichoic acid (n=24), linked, unsubstituted + 24 UDP-N-acetyl-alpha-D-glucosamine(2-) <-> 24 H+ + Isohexadecanoyllipoteichoic acid (n=24), linked,-N-acetyl-D-glucosamine + 24 UDP  (cytosol)
   Genes: Bacteroides_thetaiotaomicron_7330___RAST_CDS_1938 or Bacteroides_thetaiotaomicron_7330___RAST_CDS_2195

17. Isoheptadecanoyl-lipoteichoic acid synthesis (n=24), linked, unsubstituted
   24 CDP-glycerol + Diglucosyl-1,2 diisoheptadecanoylglycerol <-> 24 CMP + 24 H+ + Isoheptadecanoyllipoteichoic acid (n=24), linked, unsubstituted  (cytosol)
   Genes: Bacteroides_thetaiotaomicron_7330___RAST_CDS_1332 or Bacteroides_thetaiotaomicron_7330___RAST_CDS_1444

18. Isoheptadecanoyl-lipoteichoic acid synthesis (n=24), linked, N-acetylglucosamine substituted
   Isoheptadecanoyllipoteichoic acid (n=24), linked, unsubstituted + 24 UDP-N-acetyl-alpha-D-glucosamine(2-) <-> 24 H+ + Isoheptadecanoyllipoteichoic acid (n=24), linked,-N-acetyl-D-glucosamine + 24 UDP  (cytosol)
   Genes: Bacteroides_thetaiotaomicron_7330___RAST_CDS_2195 or Bacteroides_thetaiotaomicron_7330___RAST_CDS_1938

19. Peptidoglycan subunit synthesis
   H+ + Peptidoglycan polymer (n-1 subunits) + Undecaprenyl-diphospho-N-acetylmuramoyl-(N-acetylglucosamine)-L-ala-D-glu-meso-2,6-diaminopimeloyl-D-ala-D-ala -> CO2 + Peptidoglycan polymer (n subunits) + Undecaprenyl diphosphate  (cytosol)
   Genes: Bacteroides_thetaiotaomicron_7330___RAST_CDS_3297 or Bacteroides_thetaiotaomicron_7330___RAST_CDS_4501

20. CDP-glycerol polyglycerophosphate glycerophosphotransferase
   N-Acetyl-beta-D-mannosaminyl-1,4-N-acetyl-D- glucosaminyldiphosphoundecaprenol + 45 CDP-glycerol <-> 45 CMP + 45 H+ + Prenol-45n teichoic acid  (cytosol)
   Genes: unknown gene and (Bacteroides_thetaiotaomicron_7330___RAST_CDS_1332 or Bacteroides_thetaiotaomicron_7330___RAST_CDS_1444)

Genes: Bacteroides_thetaiotaomicron_7330___RAST_CDS_1332, Bacteroides_thetaiotaomicron_7330___RAST_CDS_1444, Bacteroides_thetaiotaomicron_7330___RAST_CDS_3297, Bacteroides_thetaiotaomicron_7330___RAST_CDS_4501, Bacteroides_thetaiotaomicron_7330___RAST_CDS_2195, Bacteroides_thetaiotaomicron_7330___RAST_CDS_1938